Pathway: Aminoacyl-tRNA biosynthesis - Corynebacterium ulcerans BR-AD22
KEGG pathway cul00970
Organism: Corynebacterium ulcerans BR-AD22 (Prokaryotes > Bacteria > Actinomycetota > Corynebacterium)
The steps and any description are KEGG's general ones. This genome's genes are matched to them by orthology.
Class: Genetic Information Processing > Translation

Reactions:
L-Tyrosine => L-Tyrosyl-tRNA(Tyr). ATP + L-Tyrosine + tRNA(Tyr) <=> AMP + Diphosphate + L-Tyrosyl-tRNA(Tyr) (R02918, EC 6.1.1.1). Catalysed by tyrosyl-tRNA synthetase: tyrS (CULC22_01028).
L-Alanine => L-Alanyl-tRNA. ATP + L-Alanine + tRNA(Ala) <=> AMP + Diphosphate + L-Alanyl-tRNA (R03038, EC 6.1.1.7). Catalysed by alanyl-tRNA synthetase: alaS (CULC22_01263).
L-Arginine => L-Arginyl-tRNA(Arg). ATP + L-Arginine + tRNA(Arg) <=> AMP + Diphosphate + L-Arginyl-tRNA(Arg) (R03646, EC 6.1.1.19). Catalysed by arginyl-tRNA synthetase: argS (CULC22_00892).
L-Asparaginyl-tRNA(Asn) => L-Aspartyl-tRNA(Asn). L-Asparaginyl-tRNA(Asn) + L-Glutamate + Orthophosphate + ADP <=> L-Aspartyl-tRNA(Asn) + L-Glutamine + ATP + H2O (R04212, EC 6.3.5.6). Catalysed by aspartyl-tRNA(Asn)/glutamyl-tRNA(Gln) amidotransferase subunit A: gatA (CULC22_00933); aspartyl-tRNA(Asn)/glutamyl-tRNA(Gln) amidotransferase subunit B: gatB (CULC22_00942); aspartyl-tRNA(Asn)/glutamyl-tRNA(Gln) amidotransferase subunit C: gatC (CULC22_00932).
L-Cysteine => L-Cysteinyl-tRNA(Cys). ATP + L-Cysteine + tRNA(Cys) <=> AMP + Diphosphate + L-Cysteinyl-tRNA(Cys) (R03650, EC 6.1.1.16). Catalysed by cysteinyl-tRNA synthetase: cysS (CULC22_01986).
Glutaminyl-tRNA => L-Glutamyl-tRNA(Gln). Glutaminyl-tRNA + L-Glutamate + Orthophosphate + ADP <=> L-Glutamyl-tRNA(Gln) + L-Glutamine + ATP + H2O (R03905, EC 6.3.5.7). Catalysed by aspartyl-tRNA(Asn)/glutamyl-tRNA(Gln) amidotransferase subunit A: gatA; aspartyl-tRNA(Asn)/glutamyl-tRNA(Gln) amidotransferase subunit B: gatB; aspartyl-tRNA(Asn)/glutamyl-tRNA(Gln) amidotransferase subunit C: gatC.
Glycine => Glycyl-tRNA(Gly). ATP + Glycine + tRNA(Gly) <=> AMP + Diphosphate + Glycyl-tRNA(Gly) (R03654, EC 6.1.1.14). Catalysed by glycyl-tRNA synthetase: glyS (CULC22_01617).
L-Histidine => L-Histidyl-tRNA(His). ATP + L-Histidine + tRNA(His) <=> AMP + Diphosphate + L-Histidyl-tRNA(His) (R03655, EC 6.1.1.21). Catalysed by histidyl-tRNA synthetase: hisS (CULC22_01274).
L-Isoleucine => L-Isoleucyl-tRNA(Ile). ATP + L-Isoleucine + tRNA(Ile) <=> AMP + Diphosphate + L-Isoleucyl-tRNA(Ile) (R03656, EC 6.1.1.5). Catalysed by isoleucyl-tRNA synthetase: ileS (CULC22_01502).
L-Leucine => L-Leucyl-tRNA. ATP + L-Leucine + tRNA(Leu) <=> AMP + Diphosphate + L-Leucyl-tRNA (R03657, EC 6.1.1.4). Catalysed by leucyl-tRNA synthetase: leuS (CULC22_02287).
L-Lysine => L-Lysyl-tRNA. ATP + L-Lysine + tRNA(Lys) <=> AMP + Diphosphate + L-Lysyl-tRNA (R03658, EC 6.1.1.6). Catalysed by lysyl-tRNA synthetase, class II: lysS (CULC22_02008), lysX (CULC22_02157).
L-Methionine => L-Methionyl-tRNA. ATP + L-Methionine + tRNA(Met) <=> AMP + Diphosphate + L-Methionyl-tRNA (R03659, EC 6.1.1.10). Catalysed by methionyl-tRNA synthetase: metG (CULC22_00733).
L-Methionyl-tRNA + 10-Formyltetrahydrofolate <=> Tetrahydrofolate + N-Formylmethionyl-tRNA (R03940, EC 2.1.2.9). Catalysed by methionyl-tRNA formyltransferase: fmt (CULC22_01234).
L-Phenylalanine => L-Phenylalanyl-tRNA(Phe). ATP + L-Phenylalanine + tRNA(Phe) <=> AMP + Diphosphate + L-Phenylalanyl-tRNA(Phe) (R03660, EC 6.1.1.20). Catalysed by phenylalanyl-tRNA synthetase alpha chain: pheS (CULC22_01017); phenylalanyl-tRNA synthetase beta chain: pheT (CULC22_01018).
L-Proline => L-Prolyl-tRNA(Pro). ATP + L-Proline + tRNA(Pro) <=> AMP + Diphosphate + L-Prolyl-tRNA(Pro) (R03661, EC 6.1.1.15). Catalysed by prolyl-tRNA synthetase: proS (CULC22_01392).
L-Serine => L-Seryl-tRNA(Ser). ATP + L-Serine + tRNA(Ser) <=> AMP + Diphosphate + L-Seryl-tRNA(Ser) (R03662, EC 6.1.1.11). Catalysed by seryl-tRNA synthetase: serS (CULC22_02209).
L-Threonine => L-Threonyl-tRNA(Thr). ATP + L-Threonine + tRNA(Thr) <=> AMP + Diphosphate + L-Threonyl-tRNA(Thr) (R03663, EC 6.1.1.3). Catalysed by threonyl-tRNA synthetase: thrS (CULC22_01298).
L-Tryptophan => L-Tryptophanyl-tRNA(Trp). ATP + L-Tryptophan + tRNA(Trp) <=> AMP + Diphosphate + L-Tryptophanyl-tRNA(Trp) (R03664, EC 6.1.1.2). Catalysed by tryptophanyl-tRNA synthetase: trpS (CULC22_00516).
L-Valine => L-Valyl-tRNA(Val). ATP + L-Valine + tRNA(Val) <=> AMP + Diphosphate + L-Valyl-tRNA(Val) (R03665, EC 6.1.1.9). Catalysed by valyl-tRNA synthetase: valS (CULC22_01751).
L-Aspartate => L-Aspartyl-tRNA(Asp). tRNA(Asp) + L-Aspartate + ATP <=> L-Aspartyl-tRNA(Asp) + Diphosphate + AMP (R05577, EC 6.1.1.12). Catalysed by aspartyl-tRNA synthetase: aspS (CULC22_01266).
L-Glutamate => L-Glutamyl-tRNA(Glu). tRNA(Glu) + L-Glutamate + ATP <=> L-Glutamyl-tRNA(Glu) + Diphosphate + AMP (R05578, EC 6.1.1.17). Catalysed by glutamyl-tRNA synthetase: gltX (CULC22_00185), CULC22_00967.
L-Serine => L-Seryl-tRNA(Sec). ATP + L-Serine + tRNA(Sec) <=> AMP + Diphosphate + L-Seryl-tRNA(Sec) (R08218, EC 6.1.1.11). Catalysed by seryl-tRNA synthetase: serS.

Other genes on the map:
CULC22_t00002: tRNA-Ala [K14218]
CULC22_t00003: tRNA-Ala [K14218]
CULC22_t00045: tRNA-Ala [K14218]
CULC22_t00007: tRNA-Arg [K14219]
CULC22_t00008: tRNA-Arg [K14219]
CULC22_t00018: tRNA-Arg [K14219]
CULC22_t00021: tRNA-Arg [K14219]
CULC22_t00041: tRNA-Arg [K14219]
CULC22_t00038: tRNA-Asn [K14220]
CULC22_t00047: tRNA-Asp [K14221]
CULC22_t00048: tRNA-Asp [K14221]
CULC22_t00033: tRNA-Cys [K14222]
CULC22_t00019: tRNA-Gln [K14223]
CULC22_t00022: tRNA-Gln [K14223]
CULC22_t00023: tRNA-Glu [K14224]
CULC22_t00024: tRNA-Glu [K14224]
CULC22_t00049: tRNA-Glu [K14224]
CULC22_t00030: tRNA-Gly [K14225]
CULC22_t00032: tRNA-Gly [K14225]
CULC22_t00035: tRNA-Gly [K14225]
CULC22_t00040: tRNA-Gly [K14225]
CULC22_t00052: tRNA-Gly [K14225]
CULC22_t00042: tRNA-His [K14226]
CULC22_t00001: tRNA-Ile [K14227]
CULC22_t00004: tRNA-Leu [K14228]
CULC22_t00020: tRNA-Leu [K14228]
CULC22_t00025: tRNA-Leu [K14228]
CULC22_t00027: tRNA-Leu [K14228]
CULC22_t00044: tRNA-Leu [K14228]
CULC22_t00028: tRNA-Lys [K14229]
CULC22_t00043: tRNA-Lys [K14229]
CULC22_t00050: tRNA-Lys [K14229]
CULC22_t00015: tRNA-Met [K14230]
CULC22_t00017: tRNA-Met [K14230]
CULC22_t00037: tRNA-Met [K14230]
CULC22_t00046: tRNA-Phe [K14231]
CULC22_t00011: tRNA-Pro [K14232]
CULC22_t00026: tRNA-Pro [K14232]
CULC22_t00039: tRNA-Pro [K14232]
CULC22_t00005: tRNA-Ser [K14233]
CULC22_t00006: tRNA-Ser [K14233]
CULC22_t00009: tRNA-Ser [K14233]
CULC22_t00010: tRNA-Ser [K14233]
CULC22_t00012: tRNA-Thr [K14234]
CULC22_t00014: tRNA-Thr [K14234]
CULC22_t00051: tRNA-Thr [K14234]
CULC22_t00016: tRNA-Trp [K14235]
CULC22_t00013: tRNA-Tyr [K14236]
CULC22_t00029: tRNA-Val [K14237]
CULC22_t00031: tRNA-Val [K14237]
CULC22_t00034: tRNA-Val [K14237]
CULC22_t00036: tRNA-Val [K14237]
